EMBL GEMs Mycobacterium avium subsp paratuberculosis K 10: Exchange and demand reactions
Organism: Mycobacterium avium subsp paratuberculosis K 10
116 reactions.

Boundary reactions, extracellular space, both ways: D-Glucose; H2O; 2-Dehydro-D-gluconate; H+; 2-Phosphoglycolate; Chloride; 5-Dehydro-D-gluconate; L-Arabinose; L Arabinitol; Acetaldehyde; N-Acetylneuraminate; Phosphate; Acetyl-cystine-bimane; Ammonium; Acetamide; D-Alanyl-D-alanine; L-Arginine; Cys-Gly; Maltose; N-Acetyl-D-glucosamine(anhydrous)N-Acetylmuramic acid; Fe3+; L-Lysine; Ornithine; Potassium; L-Proline; Methanol; Bimane; R R 2 3 Butanediol; Calcium; 1,5-Diaminopentane; Cellulose (n=6 repeating units); Choline sulfate; Citrate; Magnesium; Mn2+; Co2+; Zinc; Formate; CO2; Coenzyme A; Cytosine; Cu2+; Cyanate; O2; Cytidine; Diacetyl; Deoxyadenosine; Deoxyinosine; Decanoate (n-C10:0); 2-Dehydro-3-deoxy-D-gluconate; D-Serine; Hexadecenoate (n-C16:1); Octadecanoate (n-C18:0); Ethanesulfonate; Fe2+; Enterochelin; Folate; L-Fucose; Sn-Glycero-3-phosphocholine; D-Galactose; D-Galactarate; D-Glucarate; D-Glucuronate; Beta-1,3/1,4-glucan (Barley, n=6, Glc beta1->3,4 Glc); Beta-1,3/1,4-glucan (Barley, n=4, Glc beta1->3,4 Glc); D-Glutamate; Glycerol 3-phosphate; Glycine betaine; Carbonic acid; Hydrogen sulfide; 3-hydroxycinnamic acid; Protoheme; Hexanesulfonate; 4-Hydroxyphenylacetate; 3-(3-hydroxy-phenyl)propionate; Taurine; Indole 3 acetaldehyde; Myo-Inositol; Isethionic acid; Lactose; L-Lactate; Laminaribiose; Maltoheptaose; D-Mannose 1-phosphate; Undecaprenyl-diphospho-N-acetylmuramoyl-(N-acetylglucosamine)-L-ala-D-glu-meso-2,6-diaminopimeloyl-D-ala-D-ala; Undecaprenyl diphosphate; Methanesulfonate; Nicotinate; Nitrite; Nitric oxide; Undecaprenyl diphosphate galactose-rhamnose-mannose-abequose-acetyl; Octanoate (n-C8:0); Phenylacetic acid; Phthiocerol dimycocerosate A (Mtb); Pyruvate; Sulfate; Spermidine; Urea; D-Ribose; Salmochelin-S4-Fe-III; Salmochelin-S4; D-Sorbitol; Shikimate; Sulfur; Thymidine; Trehalose; Thiosulfate; Tetradecenoate (n-C14:1); Undecaprenyl phosphate; Vanillate; Xanthine; Xanthosine; Xylotriose; D-Xylose; Xylobiose.

Boundary reactions, cytosol, leaves the system: 4-Hydroxy-benzyl alcohol.